1008457.3 (emmamglass/ProbioticsAndWomensHealth): Fatty acid biosynthesis
Organism: Myroides injenensis M09-0166
35 reactions and 20 genes.
The model file names no subsystems; reactions are grouped by the subsystem or pathway that their identifiers have in BiGG, VMH, KEGG or MetaCyc, so a group may be only a fragment of its pathway.
The model names genes by KEGG entries, such as asl:Aeqsu_0033. These are probably homologs, not this organism's own genes.

- R-3-hydroxypalmitoyl-acyl-carrierprotein- + NADP + 2 H+ <-> 3-oxohexadecanoyl-acp + NADPH in the cytosol. (3R)-3-Hydroxypalmitoyl-[acyl-carrier-protein]:NADP+ oxidoreductase (EC 1.1.1.100, 2.3.1.85, 2.3.1.86), encoded by asl:Aeqsu_0033 or myr:MYRA21_1464 or rar:RIA_0263 or myr:MYRA21_3176 or cbe:Cbei_3904 or fek:C1H87_16770 or phei:NCTC12003_01688.
- Myristoyl-ACP + Malonyl-acyl-carrierprotein- <-> CO2 + 3-oxohexadecanoyl-acp + ACP in the cytosol. 3-oxoacyl-[acyl-carrier-protein] synthase (EC 2.3.1.179, 2.3.1.180, 2.3.1.41), encoded by fjo:Fjoh_4313 or mpw:MPR_3525.
- Butyryl-ACP + Malonyl-acyl-carrierprotein- <-> CO2 + 3-Oxohexanoyl-[acp] + ACP in the cytosol. 3-oxo-hexanoyl-[acyl-carrier protein] synthase (EC 2.3.1.179, 2.3.1.180, 2.3.1.41), encoded by fjo:Fjoh_4313 or mpw:MPR_3525.
- D-3-Hydroxyhexanoyl-[acp] + NADP <-> 3-Oxohexanoyl-[acp] + NADPH in the cytosol. 3-Hydroxyhexanoyl-[Acyl-Carrier Protein] Reductase (EC 1.1.1.100, 2.3.1.85, 2.3.1.86), encoded by asl:Aeqsu_0033 or myr:MYRA21_1464 or rar:RIA_0263 or myr:MYRA21_3176 or cbe:Cbei_3904 or fek:C1H87_16770 or phei:NCTC12003_01688.
- Octanoyl-ACP + Malonyl-acyl-carrierprotein- <-> CO2 + 3-oxodecanoyl-acp + ACP in the cytosol. 3-oxo-decanoyl-[acyl-carrier protein] synthase (EC 2.3.1.179, 2.3.1.180, 2.3.1.41), encoded by fjo:Fjoh_4313 or mpw:MPR_3525.
- (R)-3-Hydroxydecanoyl-[acyl-carrier protein] + NADP <-> 3-oxodecanoyl-acp + NADPH + H+ in the cytosol. (3R)-3-Hydroxydecanoyl-[acyl-carrier-protein]:NADP+ oxidoreductase (EC 1.1.1.100, 2.3.1.85, 2.3.1.86), encoded by asl:Aeqsu_0033 or myr:MYRA21_1464 or rar:RIA_0263 or myr:MYRA21_3176 or cbe:Cbei_3904 or fek:C1H87_16770 or phei:NCTC12003_01688.
- Dodecanoyl-ACP + Malonyl-acyl-carrierprotein- <-> CO2 + 3-oxotetradecanoyl-acp + ACP in the cytosol. Beta-Ketoacyl-Acp Synthetase (EC 2.3.1.179, 2.3.1.180, 2.3.1.41), encoded by fjo:Fjoh_4313 or mpw:MPR_3525.
- HMA + NADP <-> 3-oxotetradecanoyl-acp + NADPH in the cytosol. 3-Oxo-Meristoyl-[Acyl-Carrier Protein] Reductase (EC 1.1.1.100, 2.3.1.85, 2.3.1.86), encoded by asl:Aeqsu_0033 or myr:MYRA21_1464 or rar:RIA_0263 or myr:MYRA21_3176 or cbe:Cbei_3904 or fek:C1H87_16770 or phei:NCTC12003_01688.
- Hexanoyl-ACP + H+ + Malonyl-acyl-carrierprotein- <-> CO2 + 3-oxooctanoyl-acp + ACP in the cytosol. 3-oxo-octanoyl-[acyl-carrier protein] synthase (EC 2.3.1.179, 2.3.1.180, 2.3.1.41), encoded by fjo:Fjoh_4313 or mpw:MPR_3525.
- (R)-3-Hydroxyoctanoyl-[acyl-carrier protein] + NADP <-> 3-oxooctanoyl-acp + NADPH + H+ in the cytosol. (3R)-3-Hydroxyoctanoyl-[acyl-carrier-protein]:NADP+ oxidoreductase (EC 1.1.1.100, 2.3.1.85, 2.3.1.86), encoded by asl:Aeqsu_0033 or myr:MYRA21_1464 or rar:RIA_0263 or myr:MYRA21_3176 or cbe:Cbei_3904 or fek:C1H87_16770 or phei:NCTC12003_01688.
- Acetyl-ACP + Malonyl-acyl-carrierprotein- <-> CO2 + Acetoacetyl-ACP + ACP in the cytosol. Acetoacetyl-[Acyl-Carrier Protein] Synthase (EC 2.3.1.179, 2.3.1.180, 2.3.1.41), encoded by fjo:Fjoh_4313 or mpw:MPR_3525.
- (R)-3-Hydroxybutanoyl-[acyl-carrier protein] + NADP <-> Acetoacetyl-ACP + NADPH in the cytosol. (3R)-3-Hydroxybutanoyl-[acyl-carrier protein]:NADP+ oxidoreductase (EC 1.1.1.100, 2.3.1.85, 2.3.1.86), encoded by asl:Aeqsu_0033 or myr:MYRA21_1464 or rar:RIA_0263 or myr:MYRA21_3176 or cbe:Cbei_3904 or fek:C1H87_16770 or phei:NCTC12003_01688.
- Decanoyl-ACP + Malonyl-acyl-carrierprotein- <-> CO2 + 3-oxododecanoyl-acp + ACP in the cytosol. 3-oxo-dodecanoyl-[acyl-carrier protein] synthase (EC 2.3.1.179, 2.3.1.180, 2.3.1.41), encoded by fjo:Fjoh_4313 or mpw:MPR_3525.
- D-3-Hydroxydodecanoyl-[acp] + NADP <-> 3-oxododecanoyl-acp + NADPH in the cytosol. 3-Oxo-Dodecanoyl-[Acyl-Carrier Protein] Reductase (EC 1.1.1.100, 2.3.1.85, 2.3.1.86), encoded by asl:Aeqsu_0033 or myr:MYRA21_1464 or rar:RIA_0263 or myr:MYRA21_3176 or cbe:Cbei_3904 or fek:C1H87_16770 or phei:NCTC12003_01688.
- hexadecanoyl-acp + H+ + Malonyl-acyl-carrierprotein- <-> 3-Oxostearoyl-[acp] + CO2 + ACP in the cytosol. 3-Oxoacyl-[Acyl-Carrier-Protein] Synthase Homolog (EC 2.3.1.-, 2.3.1.179, 2.3.1.41), encoded by fjo:Fjoh_4313 or mpw:MPR_3525.
- H+ + Malonyl-CoA + ACP <-> CoA + Malonyl-acyl-carrierprotein- in the cytosol. FabD (EC 2.3.1.39, 2.3.1.85, 2.3.1.86), encoded by myr:MYRA21_1818.
- H2O + Octanoyl-ACP <-> octanoate + H+ + ACP in the cytosol. Fatty-Acyl-Acp Hydrolase (N-C8:0) (EC 3.1.2.-, 3.1.2.14), encoded by myr:MYRA21_3223.
- H2O + Decanoyl-ACP <-> Decanoate + H+ + ACP in the cytosol. Fatty-Acyl-Acp Hydrolase (N-C10:0) (EC 3.1.2.-, 3.1.2.14), encoded by myr:MYRA21_3223.
- H2O + Dodecanoyl-ACP <-> ddca + H+ + ACP in the cytosol. 3.1.2.21-RXN (EC 3.1.2.14), encoded by myr:MYRA21_3223.
- Palmitate + ATP + CoA -> Palmitoyl-CoA + PPi + AMP + H+ in the cytosol. Acyl-Coenzyme A Ligase (EC 6.2.1.3), encoded by mpw:MPR_1458 or bli:BL01325.
- ATP + Acetyl-CoA + H2CO3 -> Malonyl-CoA + ADP + Phosphate + H+ in the cytosol. ACCOACr (EC 6.4.1.2), encoded by myr:MYRA21_1399 or myr:MYRA21_1400 or myr:MYRA21_0297 or myr:MYRA21_1837.
- (R)-3-Hydroxyoctanoyl-[acyl-carrier protein] <-> (2E)-Octenoyl-[acp] + H2O in the cytosol. Fatty-Acid Synthase (EC 2.3.1.85, 2.3.1.86, 4.2.1.58), encoded by mpw:MPR_1719.
- NAD + Octanoyl-ACP <-> NADH + H+ + (2E)-Octenoyl-[acp] in the cytosol. Trans Oct-2-Enoyl-[Acp] Reductase (EC 1.3.1.9, 2.3.1.86), encoded by mod:AS202_19530 or mod:AS202_00390.
- D-3-Hydroxyhexanoyl-[acp] <-> (2E)-Hexenoyl-[acp] + H2O in the cytosol. Fatty-Acid Synthase (EC 2.3.1.85, 2.3.1.86, 4.2.1.58), encoded by mpw:MPR_1719.
- NAD + Hexanoyl-ACP <-> NADH + H+ + (2E)-Hexenoyl-[acp] in the cytosol. Trans Hex-2-Enoyl-[Acp]-Reductase (EC 1.3.1.9, 2.3.1.86), encoded by mod:AS202_19530 or mod:AS202_00390.
- (R)-3-Hydroxydecanoyl-[acyl-carrier protein] <-> (2E)-Decenoyl-[acp] + H2O + H+ in the cytosol. Fatty-Acid Synthase (EC 2.3.1.85, 2.3.1.86, 4.2.1.58), encoded by mpw:MPR_1719.
- NAD + Decanoyl-ACP <-> NADH + 2 H+ + (2E)-Decenoyl-[acp] in the cytosol. 2enoyl-acp reductase (c10:0) (EC 1.3.1.9, 2.3.1.86), encoded by mod:AS202_19530 or mod:AS202_00390.
- (R)-3-Hydroxybutanoyl-[acyl-carrier protein] <-> But-2-enoyl-[acyl-carrier protein] + H2O in the cytosol. Crotonoyl-[Acyl-Carrier-Protein] Hydratase (EC 4.2.1.58), encoded by mpw:MPR_1719.
- NAD + Butyryl-ACP <-> NADH + 2 H+ + But-2-enoyl-[acyl-carrier protein] in the cytosol. 2enoyl-acp reductase (c4:0) (EC 1.3.1.9, 2.3.1.86), encoded by mod:AS202_19530 or mod:AS202_00390.
- D-3-Hydroxydodecanoyl-[acp] <-> (2E)-Dodecenoyl-[acp] + H2O in the cytosol. Fatty-Acid Synthase (EC 2.3.1.85, 2.3.1.86, 4.2.1.58), encoded by mpw:MPR_1719.
- NAD + Dodecanoyl-ACP <-> NADH + 2 H+ + (2E)-Dodecenoyl-[acp] in the cytosol. Trans Dodec-2-Enoyl-[Acp] Reductase (EC 1.3.1.9, 2.3.1.86), encoded by mod:AS202_19530 or mod:AS202_00390.
- HMA <-> (2E)-Tetradecenoyl-[acp] + H2O in the cytosol. Fatty-Acid Synthase (EC 2.3.1.85, 2.3.1.86, 4.2.1.59), encoded by mpw:MPR_1719.
- NAD + Myristoyl-ACP <-> NADH + 2 H+ + (2E)-Tetradecenoyl-[acp] in the cytosol. C-acyltransferase(decarboxylating, oxoacyl- and enoyl-reducing) (EC 1.3.1.9, 2.3.1.86), encoded by mod:AS202_19530 or mod:AS202_00390.
- 2 H+ + R-3-hydroxypalmitoyl-acyl-carrierprotein- <-> (2E)-Hexadecenoyl-[acp] + H2O in the cytosol. Fatty-Acid Synthase (EC 2.3.1.85, 2.3.1.86, 4.2.1.61), encoded by mpw:MPR_1719.
- NAD + hexadecanoyl-acp <-> NADH + H+ + (2E)-Hexadecenoyl-[acp] in the cytosol. 2enoyl-acp reductase (c16:0) (EC 1.3.1.9, 2.3.1.86), encoded by mod:AS202_19530 or mod:AS202_00390.

Genes: asl:Aeqsu_0033, myr:MYRA21_1464, rar:RIA_0263, myr:MYRA21_3176, cbe:Cbei_3904, fek:C1H87_16770, phei:NCTC12003_01688, fjo:Fjoh_4313, mpw:MPR_3525, mpw:MPR_1458, bli:BL01325, myr:MYRA21_1399, myr:MYRA21_1400, myr:MYRA21_0297, myr:MYRA21_1837, mpw:MPR_1719, mod:AS202_19530, mod:AS202_00390, myr:MYRA21_1818, myr:MYRA21_3223